One subsystem of Mergem of iABA974 (mergem v1.1.0) (AzizBenA/iABA974_SoF1_GEM), a genome-scale metabolic model of an organism or community that the file does not name: 4 reactions and 3 genes.
The model file names no subsystems; reactions are grouped by the subsystem or pathway that their identifiers have in BiGG, VMH, KEGG or MetaCyc, so a group may be only a fragment of its pathway.

- DGDP + H+ + Phosphoenolpyruvate → DGTP + Pyruvate in the cytosol. DGTP:pyruvate 2-O-phosphotransferase, cytosol (EC 2.7.1.40), encoded by AAFOLC_21820.
- ATP + Deoxyadenosine → ADP + DAMP + H+ in the cytosol. Deoxyadenosine kinase (EC 2.7.1.145, 2.7.1.74, 2.7.1.76), no gene assigned.
- ATP + Deoxyguanosine → ADP + DGMP + H+ in the cytosol. Deoxyguanosine kinase (EC 2.7.1.113, 2.7.1.145, 2.7.1.74), encoded by AAFOLC_04925.
- ATP + IDP ⇌ ADP + ITP in the cytosol. Nucleoside diphosphate kinase  ATPIDP (EC 2.7.4.6), encoded by AAFOLC_01350.

Subsystem: Purine metabolism